Inorganic Ion Transport and Metabolism in Escherichia coli
Subsystem of Escherichia coli (SysBioChalmers/MESBcourse), a genome-scale metabolic model of Escherichia coli. It holds 117 reactions and 84 genes.

- silver [cytoplasm] + H+ [extracellular] -> silver [extracellular] + H+ [cytoplasm]. silver transport out via proton antiport, encoded by ECD_00533 and ECD_00534 and ECD_00535 and ECD_00536.
- 2 Aerobactin + FADH2 -> 2 aerobactin minus Fe3 + FAD + 2 Fe2+ + 2 H+ in the cytoplasm. aerobactin reductase, no gene assigned.
- aerobactin minus Fe3 [cytoplasm] + H+ [periplasm] -> aerobactin minus Fe3 [periplasm] + H+ [cytoplasm]. aerobactin secretion (to periplasm), no gene assigned.
- Fe2+ [cytoplasm] + H+ [periplasm] -> Fe2+ [periplasm] + H+ [cytoplasm]. iron (Fe+2) transport out via proton antiport (periplasm), encoded by ECD_03800.
- ATP [cytoplasm] + Fe2+ [periplasm] + H2O [cytoplasm] -> ADP [cytoplasm] + Fe2+ [cytoplasm] + H+ [cytoplasm] + Phosphate [cytoplasm]. iron (II) transport via ABC system (periplasm), encoded by ECD_03261.
- Fe2+ [periplasm] + H+ [periplasm] -> Fe2+ [cytoplasm] + H+ [cytoplasm]. iron (II) transport in via proton symport (periplasm), encoded by ECD_02301.
- Fe2+ [periplasm] -> Fe2+ [cytoplasm]. iron (+2) transport in via permease (no H+), encoded by ECD_02912.
- 4 Fe2+ + 4 H+ + O2 -> 4 Fe3+ + 2 H2O in the periplasm. ferroxidase (EC 1.16.3.1), encoded by ECD_00122.
- ATP [cytoplasm] + Fe3+ [periplasm] + H2O [cytoplasm] -> ADP [cytoplasm] + Fe3+ [cytoplasm] + H+ [cytoplasm] + Phosphate [cytoplasm]. iron (III) transport via ABC system (periplasm to cytoplasm) (EC 3.6.3.30), no gene assigned.
- 2 Aerobactin + Reduced FMN -> 2 aerobactin minus Fe3 + 2 Fe2+ + FMN + 2 H+ in the cytoplasm. aerobactin reductase, no gene assigned.
- 2 Aerobactin + Reduced riboflavin -> 2 aerobactin minus Fe3 + 2 Fe2+ + 2 H+ + Riboflavin in the cytoplasm. aerobactin reductase, no gene assigned.
- aerobactin minus Fe3 + Fe3+ -> Aerobactin in the extracellular. aerobactin Fe-loading reaction (spontaneous), spontaneous (no gene).
- Calcium [cytoplasm] + H+ [periplasm] -> Calcium [periplasm] + H+ [cytoplasm]. calcium (Ca+2) transport out via proton antiport (periplasm), encoded by ECD_01194.
- Calcium [cytoplasm] + Sodium [periplasm] <-> Calcium [periplasm] + Sodium [cytoplasm]. calcium / sodium antiporter (1:1), encoded by ECD_03061.
- 2 Chloride [periplasm] + H+ [cytoplasm] -> 2 Chloride [cytoplasm] + H+ [periplasm]. chloride transport out via proton antiport (2:1) (periplasm), encoded by ECD_00154 or ECD_01561.
- 2 coprogen + FADH2 -> 2 coprogen unloaded (no Fe(III)) + FAD + 2 Fe2+ + 2 H+ in the cytoplasm. coprogen(Fe(III)) reductase, no gene assigned.
- coprogen unloaded (no Fe(III)) [cytoplasm] + H+ [periplasm] -> coprogen unloaded (no Fe(III)) [periplasm] + H+ [cytoplasm]. coprogen unloaded secretion, no gene assigned.
- coprogen unloaded (no Fe(III)) [periplasm] + H+ [periplasm] -> coprogen unloaded (no Fe(III)) [extracellular] + H+ [cytoplasm]. coprogen unloaded secretion (extracellular), no gene assigned.
- coprogen unloaded (no Fe(III)) + Fe3+ -> coprogen in the extracellular. coprogen Fe-loading reaction (spontaneaous), spontaneous (no gene).
- 2 coprogen + Reduced FMN -> 2 coprogen unloaded (no Fe(III)) + 2 Fe2+ + FMN + 2 H+ in the cytoplasm. coprogen(Fe(III)) reductase, no gene assigned.
- 2 coprogen + Reduced riboflavin -> 2 coprogen unloaded (no Fe(III)) + 2 Fe2+ + 2 H+ + Riboflavin in the cytoplasm. coprogen(Fe(III)) reductase, no gene assigned.
- ATP [cytoplasm] + Cu+ [cytoplasm] + H2O [cytoplasm] -> ADP [cytoplasm] + Cu+ [periplasm] + H+ [cytoplasm] + Phosphate [cytoplasm]. Copper (Cu +1) ABC transporter (periplasm) (EC 3.6.3.54), encoded by ECD_00435.
- 4 Cu+ + 4 H+ + O2 -> 4 Cu2+ + 2 H2O in the periplasm. Cuprous Oxidase (Cu+1) (EC 1.16.3), encoded by ECD_00122.
- Cu2+ [periplasm] -> Cu2+ [cytoplasm]. copper transport in via permease (no H+), encoded by ECD_02912.
- ATP [cytoplasm] + Cu2+ [cytoplasm] + H2O [cytoplasm] -> ADP [cytoplasm] + Cu2+ [periplasm] + H+ [cytoplasm] + Phosphate [cytoplasm]. Copper (Cu+2) ABC transporter (periplasm) (EC 3.6.3, 3.6.3.4), encoded by ECD_03318.
- Hydrogen cyanide + Thiosulfate -> H+ + Sulfite + Thiocyanate in the periplasm. Cyanide sulfurtransferase (periplasmic) (EC 2.8.1.1), encoded by ECD_01285.
- Enterochelin [periplasm] + H+ [periplasm] -> Enterochelin [extracellular] + H+ [cytoplasm]. Enterobactin secretion, encoded by ECBD_0704.
- Enterochelin + Fe3+ -> Fe-enterobactin in the extracellular. enterobactin Fe(III) binding (spontaneous), spontaneous (no gene).
- Reduced FMN + Isethionic acid + O2 -> FMN + Glycolaldehyde + H2O + H+ + Sulfite in the cytoplasm. FMNH2-dependent monooxygenase (EC 1.14.14.5), encoded by ECD_00939.
- Reduced FMN + methanesulfonate + O2 -> Formaldehyde + FMN + H2O + H+ + Sulfite in the cytoplasm. FMNH2-dependent monooxygenase (methanesulfonate) (EC 1.14.14.34, 1.14.14.5, 1.14.14.), encoded by ECD_00939.
- ethanesulfonate + Reduced FMN + O2 -> Acetaldehyde + FMN + H2O + H+ + Sulfite in the cytoplasm. FMNH2-dependent monooxygenase (ethanesulfonate), encoded by ECD_00939.
- butanesulfonate + Reduced FMN + O2 -> Butanal + FMN + H2O + H+ + Sulfite in the cytoplasm. FMNH2-dependent monooxygenase (butanesulfonate) (EC 1.14.14.5), encoded by ECD_00939.
- Reduced FMN + O2 + sulfoacetate -> FMN + Glyoxylate + H2O + H+ + Sulfite in the cytoplasm. FMNH2-dependent monooxygenase (sulfoacetate), encoded by ECD_00939.
- ATP [cytoplasm] + Fe(III)dicitrate [periplasm] + H2O [cytoplasm] -> ADP [cytoplasm] + 2 Citrate [cytoplasm] + Fe3+ [cytoplasm] + H+ [cytoplasm] + Phosphate [cytoplasm]. iron transport from ferric-dicitrate via ABC system (periplasm), encoded by ECD_04156 and ECD_04155 and ECD_04154 and ECD_04153.
- ATP [cytoplasm] + ferric 2,3-dihydroxybenzoylserine [periplasm] + H2O [cytoplasm] -> ADP [cytoplasm] + ferric 2,3-dihydroxybenzoylserine [cytoplasm] + H+ [cytoplasm] + Phosphate [cytoplasm]. ferric 2,3-dihydroxybenzoylserine transport via ABC system (periplasm), encoded by ECD_00559 and ECD_00555 and ECD_00557 and ECD_00556.
- ferric 2,3-dihydroxybenzoylserine -> 2,3-dihydroxybenzoylserine + Fe3+ in the cytoplasm. release of Fe(III) from ferric 2,3-dihydroxybenzoylserine, no gene assigned.
- ATP [cytoplasm] + Fe(III)hydroxamate [periplasm] + H2O [cytoplasm] -> ADP [cytoplasm] + Fe(III)hydroxamate [cytoplasm] + H+ [cytoplasm] + Phosphate [cytoplasm]. ferric-dicitrate transport via ABC system (periplasm), encoded by ECD_00152 and ECD_00150 and ECD_00151.
- FADH2 + 2 Fe(III)hydroxamate -> FAD + 2 Fe2+ + 2 Fe(III)hydoxamate, unloaded + 2 H+ in the cytoplasm. Fe(III)hydroxamate reductase, no gene assigned.
- Fe(III)hydoxamate, unloaded [cytoplasm] + H+ [periplasm] -> Fe(III)hydoxamate, unloaded [periplasm] + H+ [cytoplasm]. Fe(III)hydroxamate unloaded secretion, no gene assigned.
- Fe(III)hydoxamate, unloaded [periplasm] + H+ [periplasm] -> Fe(III)hydoxamate, unloaded [extracellular] + H+ [cytoplasm]. Fe(III)hydroxamate unloaded secretion (extracellular), no gene assigned.
- Fe3+ + Fe(III)hydoxamate, unloaded -> Fe(III)hydroxamate in the extracellular. Fe(III) hydroxamate Fe-loading reaction (spontaneaous), spontaneous (no gene).
- 2 Fe(III)hydroxamate + Reduced FMN -> 2 Fe2+ + 2 Fe(III)hydoxamate, unloaded + FMN + 2 H+ in the cytoplasm. Fe(III)hydroxamate reductase, no gene assigned.
- 2 Fe(III)hydroxamate + Reduced riboflavin -> 2 Fe2+ + 2 Fe(III)hydoxamate, unloaded + 2 H+ + Riboflavin in the cytoplasm. Fe(III)hydroxamate reductase, no gene assigned.
- ATP [cytoplasm] + Ferrichrome [periplasm] + H2O [cytoplasm] -> ADP [cytoplasm] + Ferrichrome [cytoplasm] + H+ [cytoplasm] + Phosphate [cytoplasm]. ferrichrome transport via ABC system (periplasm) (EC 3.6.3.34), encoded by ECD_00152 and ECD_00150 and ECD_00151.
- FADH2 + 2 Ferrichrome -> FAD + 2 Fe2+ + 2 Ferrichrome minus Fe(III) + 2 H+ in the cytoplasm. Ferrichrome reductase, no gene assigned.
- Ferrichrome minus Fe(III) [cytoplasm] + H+ [periplasm] -> Ferrichrome minus Fe(III) [periplasm] + H+ [cytoplasm]. ferrichrome (minus Fe) secretion (to periplasm), no gene assigned.
- Ferrichrome minus Fe(III) [periplasm] + H+ [periplasm] -> Ferrichrome minus Fe(III) [extracellular] + H+ [cytoplasm]. ferrichrome (minus Fe) secretion (to extracellular), no gene assigned.
- Fe3+ + Ferrichrome minus Fe(III) -> Ferrichrome in the extracellular. ferrichrome Fe(III)-loading reaction (spontaneous), spontaneous (no gene).
- 2 Ferrichrome + Reduced FMN -> 2 Fe2+ + 2 Ferrichrome minus Fe(III) + FMN + 2 H+ in the cytoplasm. Ferrichrome reductase, no gene assigned.
- 2 Ferrichrome + Reduced riboflavin -> 2 Fe2+ + 2 Ferrichrome minus Fe(III) + 2 H+ + Riboflavin in the cytoplasm. Ferrichrome reductase, no gene assigned.
- ATP [cytoplasm] + Fe-enterobactin [periplasm] + H2O [cytoplasm] -> ADP [cytoplasm] + Fe-enterobactin [cytoplasm] + H+ [cytoplasm] + Phosphate [cytoplasm]. Fe-enterobactin transport via ABC system (periplasm) (EC 3.6.3.34), encoded by ECD_00559 and ECD_00555 and ECD_00557 and ECD_00556.
- Fe-enterobactin + 3 H2O -> 3 2,3-dihydroxybenzoylserine + Fe3+ + 3 H+ in the cytoplasm. Enterochelin Esterase (Fe containing), encoded by ECD_00551.
- FADH2 + 2 Fe-enterobactin -> 2 Enterochelin + FAD + 2 Fe2+ + 2 H+ in the cytoplasm. Fe-enterobactin reduction (Fe(III)-unloading), no gene assigned.
- Enterochelin + 3 H2O -> 3 2,3-dihydroxybenzoylserine + 3 H+ in the cytoplasm. Enterochelin Esterase (EC 3.1.1), encoded by ECD_00551.
- Enterochelin + H2O -> 2-3-dihydroxybenzoylserine trimer in the cytoplasm. enterobactin hydrolase, encoded by ECBD_3071.
- 2 Fe-enterobactin + Reduced FMN -> 2 Enterochelin + 2 Fe2+ + FMN + 2 H+ in the cytoplasm. Fe-enterobactin reduction (Fe(III)-unloading), no gene assigned.
- 2 Fe-enterobactin + Reduced riboflavin -> 2 Enterochelin + 2 Fe2+ + 2 H+ + Riboflavin in the cytoplasm. Fe-enterobactin reduction (Fe(III)-unloading), no gene assigned.
- Enterochelin [periplasm] + H+ [periplasm] -> Enterochelin [extracellular] + H+ [cytoplasm]. enterochelin transport (secretion periplasm), encoded by ECD_02907.
- ATP [cytoplasm] + ferroxamine [periplasm] + H2O [cytoplasm] -> ADP [cytoplasm] + ferroxamine [cytoplasm] + H+ [cytoplasm] + Phosphate [cytoplasm]. ferroxamine transport via ABC system (periplasm), encoded by ECD_00152 and ECD_00150 and ECD_00151.
- FADH2 + 2 ferroxamine -> FAD + 2 Fe2+ + 2 ferroxamine minus Fe(3) + 2 H+ in the cytoplasm. ferroxamine reductase, encoded by ECD_04244.
- ferroxamine minus Fe(3) [cytoplasm] + H+ [periplasm] -> ferroxamine minus Fe(3) [periplasm] + H+ [cytoplasm]. ferroxamine (minus Fe3) secretion (to periplasm), no gene assigned.
- ferroxamine minus Fe(3) [periplasm] + H+ [periplasm] -> ferroxamine minus Fe(3) [extracellular] + H+ [cytoplasm]. ferroxamine (minus Fe3) secretion (to extracellular), no gene assigned.
- Fe3+ + ferroxamine minus Fe(3) -> ferroxamine in the extracellular. ferroxamine Fe3-loading reaction (spontaneous), spontaneous (no gene).
- 2 ferroxamine + Reduced FMN -> 2 Fe2+ + 2 ferroxamine minus Fe(3) + FMN + 2 H+ in the cytoplasm. ferroxamine reductase, encoded by ECD_04244.
- 2 ferroxamine + Reduced riboflavin -> 2 Fe2+ + 2 ferroxamine minus Fe(3) + 2 H+ + Riboflavin in the cytoplasm. ferroxamine reductase, encoded by ECD_04244.
- Hydrogen sulfide + 2 O2 -> 2 H+ + Sulfate in the cytoplasm. Hydrogen sulfide oxidation, no gene assigned.
- ATP [cytoplasm] + H2O [cytoplasm] + Hg2+ [cytoplasm] -> ADP [cytoplasm] + H+ [cytoplasm] + Hg2+ [periplasm] + Phosphate [cytoplasm]. Mercury (Hg+2) ABC transporter (periplasm), encoded by ECD_03318.
- H+ [periplasm] + Hg2+ [cytoplasm] -> H+ [cytoplasm] + Hg2+ [periplasm]. mercury (Hg+2) transport out via proton antiport (periplasm), encoded by ECD_03800.
- 2 H+ [cytoplasm] + magnesium [periplasm] <-> 2 H+ [periplasm] + magnesium [cytoplasm]. magnesium (Mg+2) transport in/out via proton antiport (periplasm), no gene assigned.
- magnesium [periplasm] -> magnesium [cytoplasm]. magnesium (+2) transport in via diffusion, encoded by ECD_03692.
- ATP [cytoplasm] + H2O [cytoplasm] + magnesium [periplasm] -> ADP [cytoplasm] + H+ [cytoplasm] + magnesium [cytoplasm] + Phosphate [cytoplasm]. Magnesium (Mg+2) ABC transporter (ubtake, periplasm) (EC 3.6.3.2), encoded by ECD_04110.
- ATP [cytoplasm] + H2O [cytoplasm] + Molybdate [periplasm] -> ADP [cytoplasm] + H+ [cytoplasm] + Molybdate [cytoplasm] + Phosphate [cytoplasm]. molybdate transport via ABC system (periplasm) (EC 3.6.3.29), encoded by (ECD_02322 and ECD_02324 and ECD_02323 and ECD_03802) or (ECD_02322 and ECD_02325 and ECD_02324 and ECD_02323).
- Nitrous oxide [periplasm] <-> Nitrous oxide [cytoplasm]. nitrious oxide transport (diffusion), spontaneous (no gene).
- 3 H+ [periplasm] + 2 Sodium [cytoplasm] -> 3 H+ [cytoplasm] + 2 Sodium [periplasm]. sodium proton antiporter (H:NA is 1.5) (periplasm), encoded by ECD_01161.
- 2 H+ [periplasm] + Sodium [cytoplasm] -> 2 H+ [cytoplasm] + Sodium [periplasm]. sodium proton antiporter (H:NA is 2) (periplasm), encoded by ECD_00018.
- H+ [periplasm] + Sodium [cytoplasm] -> H+ [cytoplasm] + Sodium [periplasm]. sodium transport out via proton antiport (cytoplasm to periplasm), encoded by ECD_00809 or ECD_01194.
- Ammonium [periplasm] <-> Ammonium [cytoplasm]. ammonia reversible transport (periplasm), encoded by ECD_00403 (can also be spontaneous).
- Nitric oxide [periplasm] <-> Nitric oxide [cytoplasm]. NO transport (diffusion), spontaneous (no gene).
- O2 [periplasm] <-> O2 [cytoplasm]. o2 transport via diffusion (periplasm), spontaneous (no gene).
- H+ [periplasm] + Phosphate [periplasm] <-> H+ [cytoplasm] + Phosphate [cytoplasm]. phosphate reversible transport via symport (periplasm), encoded by ECD_02863 or ECD_03342.
- ATP [cytoplasm] + H2O [cytoplasm] + Phosphate [periplasm] -> ADP [cytoplasm] + H+ [cytoplasm] + 2 Phosphate [cytoplasm]. phosphate transport via ABC system (uptake, periplasm) (EC 3.6.3.27), encoded by ECD_03610 and ECD_03609 and ECD_03611 and ECD_03612.
- ATP [cytoplasm] + H2O [cytoplasm] + Salmochelin-S2-Fe-III [periplasm] -> ADP [cytoplasm] + H+ [cytoplasm] + Phosphate [cytoplasm] + Salmochelin-S2-Fe-III [cytoplasm]. Salmochelin s2 Fe III transport via ABC system periplasm, encoded by ECBD_3063 and ECBD_3067 and ECBD_3065 and ECBD_3066.
- Fe3+ + Salmochelin-S2 -> Salmochelin-S2-Fe-III in the extracellular. Salmochelin s2 Fe III sequestration, spontaneous (no gene).
- ATP [cytoplasm] + H2O [cytoplasm] + Salmochelin-S4-Fe-III [periplasm] -> ADP [cytoplasm] + H+ [cytoplasm] + Phosphate [cytoplasm] + Salmochelin-S4-Fe-III [cytoplasm]. Salmochelin S4 Fe III transport via ABC system periplasm, encoded by ECBD_3063 and ECBD_3067 and ECBD_3065 and ECBD_3066.
- Fe3+ + Salmochelin-S4 -> Salmochelin-S4-Fe-III in the extracellular. Salmochelin S4 Fe III binding spontaneous, spontaneous (no gene).
- 2 H+ [periplasm] + Selenate [periplasm] -> 2 H+ [cytoplasm] + Selenate [cytoplasm]. selenate transport via proton symport (periplasm), encoded by ECD_02322 and ECD_02325 and ECD_02324 and ECD_02323.
- Menaquinol 8 + Selenate -> H2O + Menaquinone 8 + selenite in the cytoplasm. selenate reductase, encoded by ECD_01556 and ECD_01557 and ECD_01558 and ECD_01559.
- 4 Reduced glutathione + 2 H+ + selenite -> Selenodiglutathione + Oxidized glutathione + 3 H2O in the cytoplasm. selenate glutathione reductase, no gene assigned.
- Selenodiglutathione + H+ + NADPH -> Glutathiolselenolate + Reduced glutathione + NADP+ in the cytoplasm. selenate glutathione reductase II, no gene assigned.
- Glutathiolselenolate + NADPH -> Reduced glutathione + NADP+ + Selenide in the cytoplasm. selenate glutathione reductase III, no gene assigned.
- arsenate + 2 Reduced glutathione -> arsenite + Oxidized glutathione + H2O in the cytoplasm. arsenate reductase (EC 1.20.4.1), encoded by ECD_03352 and ECD_01060.
- H+ [periplasm] + selenite [periplasm] -> H+ [cytoplasm] + selenite [cytoplasm]. selenite transport via proton symport (periplasm), encoded by ECD_02322 and ECD_02325 and ECD_02324 and ECD_02323.
- sulfur dioxide [periplasm] <-> sulfur dioxide [cytoplasm]. SO2 transport via diffusion (periplasm), spontaneous (no gene).
- H+ [periplasm] + Sulfate [periplasm] -> H+ [cytoplasm] + Sulfate [cytoplasm]. sulfate transport in via proton symport (periplasm to cytoplasm), encoded by ECD_01181.
- ATP [cytoplasm] + H2O [cytoplasm] + Sulfate [periplasm] -> ADP [cytoplasm] + H+ [cytoplasm] + Phosphate [cytoplasm] + Sulfate [cytoplasm]. sulfate transport via ABC system (periplasm) (EC 3.6.3.25), encoded by (ECD_02322 and ECD_02325 and ECD_02324 and ECD_02323) or (ECD_02322 and ECD_02324 and ECD_02323 and ECD_03802).
- ATP [cytoplasm] + H2O [cytoplasm] + Thiosulfate [periplasm] -> ADP [cytoplasm] + H+ [cytoplasm] + Phosphate [cytoplasm] + Thiosulfate [cytoplasm]. thiosulfate transport via ABC system (periplasm) (EC 3.6.3.25), encoded by (ECD_02322 and ECD_02325 and ECD_02324 and ECD_02323) or (ECD_02322 and ECD_02324 and ECD_02323 and ECD_03802).
- ATP [cytoplasm] + Cadmium [cytoplasm] + H2O [cytoplasm] -> ADP [cytoplasm] + Cadmium [periplasm] + H+ [cytoplasm] + Phosphate [cytoplasm]. Cadmium (Cd+2) ABC transporter (periplasm) (EC 3.6.3.3, 3.6.3.46), encoded by ECD_03318.
- Cadmium [periplasm] -> Cadmium [cytoplasm]. cadmium (+2) transport in via permease (no H+), encoded by ECD_02912.
- Cadmium [cytoplasm] + H+ [periplasm] -> Cadmium [periplasm] + H+ [cytoplasm]. cadmium (Cd+2) transport out via proton antiport (periplasm), encoded by ECD_03800 or ECD_00705.
- ATP [cytoplasm] + Co2+ [cytoplasm] + H2O [cytoplasm] -> ADP [cytoplasm] + Co2+ [periplasm] + H+ [cytoplasm] + Phosphate [cytoplasm]. Cobalt (Co+2) ABC transporter (periplasm), encoded by ECD_03318.
- Co2+ [periplasm] -> Co2+ [cytoplasm]. cobalt transport in via permease (no H+), encoded by ECD_02912 or ECD_03692.
- Co2+ [cytoplasm] + H+ [periplasm] -> Co2+ [periplasm] + H+ [cytoplasm]. cobalt (Co+2) transport out via proton antiport (periplasm), encoded by ECD_00705 or ECD_03800.
- ATP [cytoplasm] + H2O [cytoplasm] + potassium [periplasm] -> ADP [cytoplasm] + H+ [cytoplasm] + potassium [cytoplasm] + Phosphate [cytoplasm]. Potassium ABC transporter (periplasm) (EC 3.6.3.10, 3.6.3.12), encoded by ECD_00655 and ECD_00654 and ECD_00653.
- H+ [periplasm] + potassium [cytoplasm] -> H+ [cytoplasm] + potassium [periplasm]. potassium transport out via proton antiport (periplasm), encoded by ECD_01194 or ECD_00809 or ECD_03201 or ECD_00051.
- H+ [periplasm] + potassium [periplasm] -> H+ [cytoplasm] + potassium [cytoplasm]. potassium transport in via proton symport (periplasm), encoded by (ECD_01268 and ECD_03140 and ECD_03740) or ECD_01224 or (ECD_01268 and ECD_03140 and ECD_01339) or ECD_03631.
- H+ [periplasm] + Mn2+ [cytoplasm] -> H+ [cytoplasm] + Mn2+ [periplasm]. manganese (Mn+2) transport out via proton antiport (periplasm), encoded by ECD_03800 or ECD_00705.
- Mn2+ [periplasm] -> Mn2+ [cytoplasm]. manganese transport in via permease (no H+), encoded by ECD_02912.
- ATP [cytoplasm] + H2O [cytoplasm] + nickel [cytoplasm] -> ADP [cytoplasm] + H+ [cytoplasm] + nickel [periplasm] + Phosphate [cytoplasm]. Nickle (Ni+2) ABC transporter (periplasm) (EC 3.6.3.24), encoded by ECD_03318.
- nickel [periplasm] -> nickel [cytoplasm]. nickel (+2) transport in via permease (no H+), encoded by ECD_03692.
- H+ [periplasm] + nickel [cytoplasm] -> H+ [cytoplasm] + nickel [periplasm]. nickle (Ni+2) transport out via proton antiport (periplasm), encoded by ECD_03800 or ECD_00705.
- ATP [cytoplasm] + H2O [cytoplasm] + nickel [periplasm] -> ADP [cytoplasm] + H+ [cytoplasm] + nickel [cytoplasm] + Phosphate [cytoplasm]. nickel transport via ABC system (uptake, periplasm) (EC 3.6.3.24), encoded by (ECD_03325 and ECD_03326 and ECD_03327 and ECD_03328 and ECD_03329) or ECD_04110.
- H+ [periplasm] + Nitrite [periplasm] <-> H+ [cytoplasm] + Nitrite [cytoplasm]. nitrite transport in via proton symport, reversible (periplasm), encoded by ECD_03218 or ECD_01201.
- Nitrite [cytoplasm] + Nitrate [periplasm] -> Nitrite [periplasm] + Nitrate [cytoplasm]. nitrate transport in via nitrite antiport (periplasm), encoded by ECD_01201 or ECD_01427.
- ATP [cytoplasm] + H2O [cytoplasm] + Zinc [cytoplasm] -> ADP [cytoplasm] + H+ [cytoplasm] + Phosphate [cytoplasm] + Zinc [periplasm]. Zinc (Zn+2) ABC transporter, efflux (periplasm) (EC 3.6.3.5), encoded by ECD_03318.
- Zinc [periplasm] -> Zinc [cytoplasm]. zinc transport in via permease (no H+), encoded by ECD_02912.
- H+ [periplasm] + Zinc [cytoplasm] -> H+ [cytoplasm] + Zinc [periplasm]. zinc (Zn+2) transport out via proton antiport (periplasm), encoded by ECD_03800 or ECD_00705.
- ATP [cytoplasm] + H2O [cytoplasm] + Zinc [periplasm] -> ADP [cytoplasm] + H+ [cytoplasm] + Phosphate [cytoplasm] + Zinc [cytoplasm]. zinc (Zn+2) transport via ABC system (periplasm) (EC 3.6.3.5), encoded by ECD_01828 and ECD_01830 and ECD_01829.

Genes: ECD_00533, ECD_00534, ECD_00535, ECD_00536, ECD_03352, ECD_01060, ECD_01194, ECD_03061, ECD_03318, ECD_03800, ECD_00705, ECD_02912, ECD_00154, ECD_01561, ECD_03692, ECD_00122, ECD_00435, ECD_01285, ECD_00551, ECBD_3071, ECBD_0704, ECD_00939, ECD_03261, ECD_02301, ECD_04156, ECD_04155, ECD_04154, ECD_04153, ECD_00559, ECD_00555, ECD_00557, ECD_00556, ECD_00152, ECD_00150, ECD_00151, ECD_02907, ECD_04244, ECD_00655, ECD_00654, ECD_00653, ECD_01268, ECD_03140, ECD_03740, ECD_01224, ECD_01339, ECD_03631, ECD_00809, ECD_03201, ECD_00051, ECD_04110, ECD_02322, ECD_02324, ECD_02323, ECD_03802, ECD_02325, ECD_01161, ECD_00018, ECD_00403, ECD_03325, ECD_03326, ECD_03327, ECD_03328, ECD_03329, ECD_03218, ECD_01201, ECD_01427, ECD_02863, ECD_03342, ECD_03610, ECD_03609, ECD_03611, ECD_03612, ECBD_3063, ECBD_3067, ECBD_3065, ECBD_3066, ECD_01556, ECD_01557, ECD_01558, ECD_01559, ECD_01181, ECD_01828, ECD_01830, ECD_01829